Xenobiotics metabolism in an organism that the file does not name (part 2 of 4)
Subsystem of ecMouseGEM_batch (ecModels, model), a genome-scale metabolic model of an organism that the file does not name. It holds 832 reactions and 91 genes.

225. (No14) (MA-R07084No14)
   6.8033e-07 prot_Q9CPU4 + pmet_MA-R07084 => 1-nitro-7-glutathionyl-8-hydroxy-7,8-dihydronaphthalene  (cytosol)
   Genes: Mgst2

226. (arm) (arm_MA-R07089)
   2,2-dichloroacetaldehyde + GSH + H+ => pmet_MA-R07089  (cytosol)
   Genes: Gsta1 or Gsta2 or Gstk1 or Gstm2 or Gstm4 or Gstm5 or Gstm7 or Gsto1 or Gsto2 or Gstp1 or Gstp2 or Gstt2 or Mgst1 or Mgst2 or Mgst3

227. (No1) (MA-R07089No1)
   2.0276e-07 prot_P13745 + pmet_MA-R07089 => S-(2,2-dichloro-1-hydroxy)ethyl glutathione  (cytosol)
   Genes: Gsta1

228. (No2) (MA-R07089No2)
   2.0276e-07 prot_P10648 + pmet_MA-R07089 => S-(2,2-dichloro-1-hydroxy)ethyl glutathione  (cytosol)
   Genes: Gsta2

229. (No3) (MA-R07089No3)
   2.0276e-07 prot_Q9DCM2 + pmet_MA-R07089 => S-(2,2-dichloro-1-hydroxy)ethyl glutathione  (cytosol)
   Genes: Gstk1

230. (No4) (MA-R07089No4)
   2.0276e-07 prot_P15626 + pmet_MA-R07089 => S-(2,2-dichloro-1-hydroxy)ethyl glutathione  (cytosol)
   Genes: Gstm2

231. (No5) (MA-R07089No5)
   2.0276e-07 prot_Q8R5I6 + pmet_MA-R07089 => S-(2,2-dichloro-1-hydroxy)ethyl glutathione  (cytosol)
   Genes: Gstm4

232. (No6) (MA-R07089No6)
   2.0276e-07 prot_O35660 + pmet_MA-R07089 => S-(2,2-dichloro-1-hydroxy)ethyl glutathione  (cytosol)
   Genes: Gstm5

233. (No7) (MA-R07089No7)
   2.0276e-07 prot_O09131 + pmet_MA-R07089 => S-(2,2-dichloro-1-hydroxy)ethyl glutathione  (cytosol)
   Genes: Gstm7

234. (No8) (MA-R07089No8)
   2.0276e-07 prot_Q8K2Q2 + pmet_MA-R07089 => S-(2,2-dichloro-1-hydroxy)ethyl glutathione  (cytosol)
   Genes: Gsto1

235. (No9) (MA-R07089No9)
   2.0276e-07 prot_P19157 + pmet_MA-R07089 => S-(2,2-dichloro-1-hydroxy)ethyl glutathione  (cytosol)
   Genes: Gsto2

236. (No10) (MA-R07089No10)
   2.0276e-07 prot_P46425 + pmet_MA-R07089 => S-(2,2-dichloro-1-hydroxy)ethyl glutathione  (cytosol)
   Genes: Gstp1

237. (No11) (MA-R07089No11)
   2.0276e-07 prot_Q61133 + pmet_MA-R07089 => S-(2,2-dichloro-1-hydroxy)ethyl glutathione  (cytosol)
   Genes: Gstp2

238. (No12) (MA-R07089No12)
   2.0276e-07 prot_Q91VS7 + pmet_MA-R07089 => S-(2,2-dichloro-1-hydroxy)ethyl glutathione  (cytosol)
   Genes: Gstt2

239. (No13) (MA-R07089No13)
   2.0276e-07 prot_A2RST1 + pmet_MA-R07089 => S-(2,2-dichloro-1-hydroxy)ethyl glutathione  (cytosol)
   Genes: Mgst1

240. (No14) (MA-R07089No14)
   6.8033e-07 prot_Q9CPU4 + pmet_MA-R07089 => S-(2,2-dichloro-1-hydroxy)ethyl glutathione  (cytosol)
   Genes: Mgst2

241. (arm) (arm_MA-R07092)
   1,1-dichloroethylene epoxide + GSH => pmet_MA-R07092  (cytosol)
   Genes: Gsta1 or Gsta2 or Gstk1 or Gstm2 or Gstm4 or Gstm5 or Gstm7 or Gsto1 or Gsto2 or Gstp1 or Gstp2 or Gstt2 or Mgst1 or Mgst2 or Mgst3

242. (No1) (MA-R07092No1)
   2.0276e-07 prot_P13745 + pmet_MA-R07092 => 2-(S-glutathionyl)acetyl chloride + hydrochloride  (cytosol)
   Genes: Gsta1

243. MA-R07094
   2-(S-glutathionyl)acetyl chloride + H2O => 2-S-glutathionyl acetate + chloride + H+  (cytosol)

244. (reversible) (arm) (arm_MA-R06535_REV)
   chloride + H+ + H2O2 => pmet_MA-R06535_REV  (cytosol)
   Genes: Epx or Lpo or Prdx6 or Pxdn

245. (reversible) (No1) (MA-R06535_REVNo1)
   2.0425e-05 prot_P49290 + pmet_MA-R06535_REV => H2O + hypochlorite  (cytosol)
   Genes: Epx

246. (arm) (arm_MA-R06535)
   H2O + hypochlorite => pmet_MA-R06535  (cytosol)
   Genes: Epx or Lpo or Prdx6 or Pxdn

247. (No1) (MA-R06535No1)
   2.0425e-05 prot_P49290 + pmet_MA-R06535 => chloride + H+ + H2O2  (cytosol)
   Genes: Epx

248. (No2) (MA-R06535No2)
   0.0011111 prot_P99029 + pmet_MA-R06535 => chloride + H+ + H2O2  (cytosol)
   Genes: Prdx6

249. (No3) (MA-R06535No3)
   2.0425e-05 prot_Q3UQ28 + pmet_MA-R06535 => chloride + H+ + H2O2  (cytosol)
   Genes: Pxdn

250. (arm) (arm_MA-R06536)
   H+ + hypochlorite + nitrite => pmet_MA-R06536  (cytosol)
   Genes: Epx or Lpo or Prdx6 or Pxdn

251. (No1) (MA-R06536No1)
   2.0425e-05 prot_P49290 + pmet_MA-R06536 => H2O + nitryl-chloride  (cytosol)
   Genes: Epx

252. (reversible) (arm) (arm_MA-R06536_REV)
   H2O + nitryl-chloride => pmet_MA-R06536_REV  (cytosol)
   Genes: Epx or Lpo or Prdx6 or Pxdn

253. (reversible) (No1) (MA-R06536_REVNo1)
   2.0425e-05 prot_P49290 + pmet_MA-R06536_REV => H+ + hypochlorite + nitrite  (cytosol)
   Genes: Epx

254. (reversible) (No2) (MA-R06536_REVNo2)
   0.0011111 prot_P99029 + pmet_MA-R06536_REV => H+ + hypochlorite + nitrite  (cytosol)
   Genes: Prdx6

255. (reversible) (No3) (MA-R06536_REVNo3)
   2.0425e-05 prot_Q3UQ28 + pmet_MA-R06536_REV => H+ + hypochlorite + nitrite  (cytosol)
   Genes: Pxdn

256. (No2) (MA-R06536No2)
   0.0011111 prot_P99029 + pmet_MA-R06536 => H2O + nitryl-chloride  (cytosol)
   Genes: Prdx6

257. (No3) (MA-R06536No3)
   2.0425e-05 prot_Q3UQ28 + pmet_MA-R06536 => H2O + nitryl-chloride  (cytosol)
   Genes: Pxdn

258. (reversible) (No2) (MA-R06535_REVNo2)
   0.0027778 prot_P99029 + pmet_MA-R06535_REV => H2O + hypochlorite  (cytosol)
   Genes: Prdx6

259. (reversible) (No3) (MA-R06535_REVNo3)
   2.0425e-05 prot_Q3UQ28 + pmet_MA-R06535_REV => H2O + hypochlorite  (cytosol)
   Genes: Pxdn

260. (arm) (arm_MA-R07093)
   2-(S-glutathionyl)acetyl chloride + GSH => pmet_MA-R07093  (cytosol)
   Genes: Gsta1 or Gsta2 or Gstk1 or Gstm2 or Gstm4 or Gstm5 or Gstm7 or Gsto1 or Gsto2 or Gstp1 or Gstp2 or Gstt2 or Mgst1 or Mgst2 or Mgst3

261. (No1) (MA-R07093No1)
   2.0276e-07 prot_P13745 + pmet_MA-R07093 => 2-(S-glutathionyl)acetyl glutathione + hydrochloride  (cytosol)
   Genes: Gsta1

262. MA-R07095
   2-(S-glutathionyl)acetyl glutathione + H2O => 2-S-glutathionyl acetate + GSH  (cytosol)

263. (arm) (arm_MA-R07097)
   chloroacetyl chloride + GSH => pmet_MA-R07097  (cytosol)
   Genes: Gsta1 or Gsta2 or Gstk1 or Gstm2 or Gstm4 or Gstm5 or Gstm7 or Gsto1 or Gsto2 or Gstp1 or Gstp2 or Gstt2 or Mgst1 or Mgst2 or Mgst3

264. (No1) (MA-R07097No1)
   2.0276e-07 prot_P13745 + pmet_MA-R07097 => hydrochloride + S-(2-chloroacetyl)glutathione  (cytosol)
   Genes: Gsta1

265. (No2) (MA-R07097No2)
   2.0276e-07 prot_P10648 + pmet_MA-R07097 => hydrochloride + S-(2-chloroacetyl)glutathione  (cytosol)
   Genes: Gsta2

266. (No3) (MA-R07097No3)
   2.0276e-07 prot_Q9DCM2 + pmet_MA-R07097 => hydrochloride + S-(2-chloroacetyl)glutathione  (cytosol)
   Genes: Gstk1

267. (No4) (MA-R07097No4)
   2.0276e-07 prot_P15626 + pmet_MA-R07097 => hydrochloride + S-(2-chloroacetyl)glutathione  (cytosol)
   Genes: Gstm2

268. (No5) (MA-R07097No5)
   2.0276e-07 prot_Q8R5I6 + pmet_MA-R07097 => hydrochloride + S-(2-chloroacetyl)glutathione  (cytosol)
   Genes: Gstm4

269. (No6) (MA-R07097No6)
   2.0276e-07 prot_O35660 + pmet_MA-R07097 => hydrochloride + S-(2-chloroacetyl)glutathione  (cytosol)
   Genes: Gstm5

270. (No7) (MA-R07097No7)
   2.0276e-07 prot_O09131 + pmet_MA-R07097 => hydrochloride + S-(2-chloroacetyl)glutathione  (cytosol)
   Genes: Gstm7

271. (No8) (MA-R07097No8)
   2.0276e-07 prot_Q8K2Q2 + pmet_MA-R07097 => hydrochloride + S-(2-chloroacetyl)glutathione  (cytosol)
   Genes: Gsto1

272. (No9) (MA-R07097No9)
   2.0276e-07 prot_P19157 + pmet_MA-R07097 => hydrochloride + S-(2-chloroacetyl)glutathione  (cytosol)
   Genes: Gsto2

273. (No10) (MA-R07097No10)
   2.0276e-07 prot_P46425 + pmet_MA-R07097 => hydrochloride + S-(2-chloroacetyl)glutathione  (cytosol)
   Genes: Gstp1

274. (No11) (MA-R07097No11)
   2.0276e-07 prot_Q61133 + pmet_MA-R07097 => hydrochloride + S-(2-chloroacetyl)glutathione  (cytosol)
   Genes: Gstp2

275. (No12) (MA-R07097No12)
   2.0276e-07 prot_Q91VS7 + pmet_MA-R07097 => hydrochloride + S-(2-chloroacetyl)glutathione  (cytosol)
   Genes: Gstt2

276. (No13) (MA-R07097No13)
   2.0276e-07 prot_A2RST1 + pmet_MA-R07097 => hydrochloride + S-(2-chloroacetyl)glutathione  (cytosol)
   Genes: Mgst1

277. (No14) (MA-R07097No14)
   6.8033e-07 prot_Q9CPU4 + pmet_MA-R07097 => hydrochloride + S-(2-chloroacetyl)glutathione  (cytosol)
   Genes: Mgst2

278. (arm) (arm_MA-R07100)
   2-bromoacetaldehyde + GSH => pmet_MA-R07100  (cytosol)
   Genes: Gsta1 or Gsta2 or Gstk1 or Gstm2 or Gstm4 or Gstm5 or Gstm7 or Gsto1 or Gsto2 or Gstp1 or Gstp2 or Gstt2 or Mgst1 or Mgst2 or Mgst3

279. (No1) (MA-R07100No1)
   2.0276e-07 prot_P13745 + pmet_MA-R07100 => 2 H+ + hydrobromic acid + S-(formylmethyl)glutathione  (cytosol)
   Genes: Gsta1

280. MA-R07106
   3 H+ + S-(formylmethyl)glutathione => S-(2-hydroxyethyl)glutathione  (cytosol)

281. (No2) (MA-R07100No2)
   2.0276e-07 prot_P10648 + pmet_MA-R07100 => 2 H+ + hydrobromic acid + S-(formylmethyl)glutathione  (cytosol)
   Genes: Gsta2

282. (No3) (MA-R07100No3)
   2.0276e-07 prot_Q9DCM2 + pmet_MA-R07100 => 2 H+ + hydrobromic acid + S-(formylmethyl)glutathione  (cytosol)
   Genes: Gstk1

283. (No4) (MA-R07100No4)
   2.0276e-07 prot_P15626 + pmet_MA-R07100 => 2 H+ + hydrobromic acid + S-(formylmethyl)glutathione  (cytosol)
   Genes: Gstm2

284. (No5) (MA-R07100No5)
   2.0276e-07 prot_Q8R5I6 + pmet_MA-R07100 => 2 H+ + hydrobromic acid + S-(formylmethyl)glutathione  (cytosol)
   Genes: Gstm4

285. (No6) (MA-R07100No6)
   2.0276e-07 prot_O35660 + pmet_MA-R07100 => 2 H+ + hydrobromic acid + S-(formylmethyl)glutathione  (cytosol)
   Genes: Gstm5

286. (No7) (MA-R07100No7)
   2.0276e-07 prot_O09131 + pmet_MA-R07100 => 2 H+ + hydrobromic acid + S-(formylmethyl)glutathione  (cytosol)
   Genes: Gstm7

287. (No8) (MA-R07100No8)
   2.0276e-07 prot_Q8K2Q2 + pmet_MA-R07100 => 2 H+ + hydrobromic acid + S-(formylmethyl)glutathione  (cytosol)
   Genes: Gsto1

288. (No9) (MA-R07100No9)
   2.0276e-07 prot_P19157 + pmet_MA-R07100 => 2 H+ + hydrobromic acid + S-(formylmethyl)glutathione  (cytosol)
   Genes: Gsto2

289. (No10) (MA-R07100No10)
   2.0276e-07 prot_P46425 + pmet_MA-R07100 => 2 H+ + hydrobromic acid + S-(formylmethyl)glutathione  (cytosol)
   Genes: Gstp1

290. (No11) (MA-R07100No11)
   2.0276e-07 prot_Q61133 + pmet_MA-R07100 => 2 H+ + hydrobromic acid + S-(formylmethyl)glutathione  (cytosol)
   Genes: Gstp2

291. (No12) (MA-R07100No12)
   2.0276e-07 prot_Q91VS7 + pmet_MA-R07100 => 2 H+ + hydrobromic acid + S-(formylmethyl)glutathione  (cytosol)
   Genes: Gstt2

292. (No13) (MA-R07100No13)
   2.0276e-07 prot_A2RST1 + pmet_MA-R07100 => 2 H+ + hydrobromic acid + S-(formylmethyl)glutathione  (cytosol)
   Genes: Mgst1

293. (No14) (MA-R07100No14)
   6.8033e-07 prot_Q9CPU4 + pmet_MA-R07100 => 2 H+ + hydrobromic acid + S-(formylmethyl)glutathione  (cytosol)
   Genes: Mgst2

294. (arm) (arm_MA-R07103)
   1,2-dibromoethane + GSH => pmet_MA-R07103  (cytosol)
   Genes: Gsta1 or Gsta2 or Gstk1 or Gstm2 or Gstm4 or Gstm5 or Gstm7 or Gsto1 or Gsto2 or Gstp1 or Gstp2 or Gstt2 or Mgst1 or Mgst2 or Mgst3

295. (No1) (MA-R07103No1)
   2.0276e-07 prot_P13745 + pmet_MA-R07103 => glutathione episulfonium ion + 2 H+ + 2 hydrobromic acid  (cytosol)
   Genes: Gsta1

296. MA-R07104
   glutathione episulfonium ion + H2O => S-(2-hydroxyethyl)glutathione  (cytosol)

297. (No2) (MA-R07103No2)
   2.0276e-07 prot_P10648 + pmet_MA-R07103 => glutathione episulfonium ion + 2 H+ + 2 hydrobromic acid  (cytosol)
   Genes: Gsta2

298. (No3) (MA-R07103No3)
   2.0276e-07 prot_Q9DCM2 + pmet_MA-R07103 => glutathione episulfonium ion + 2 H+ + 2 hydrobromic acid  (cytosol)
   Genes: Gstk1

299. (No4) (MA-R07103No4)
   2.0276e-07 prot_P15626 + pmet_MA-R07103 => glutathione episulfonium ion + 2 H+ + 2 hydrobromic acid  (cytosol)
   Genes: Gstm2

300. (No5) (MA-R07103No5)
   2.0276e-07 prot_Q8R5I6 + pmet_MA-R07103 => glutathione episulfonium ion + 2 H+ + 2 hydrobromic acid  (cytosol)
   Genes: Gstm4

301. (No6) (MA-R07103No6)
   2.0276e-07 prot_O35660 + pmet_MA-R07103 => glutathione episulfonium ion + 2 H+ + 2 hydrobromic acid  (cytosol)
   Genes: Gstm5

302. (No7) (MA-R07103No7)
   2.0276e-07 prot_O09131 + pmet_MA-R07103 => glutathione episulfonium ion + 2 H+ + 2 hydrobromic acid  (cytosol)
   Genes: Gstm7

303. (No8) (MA-R07103No8)
   2.0276e-07 prot_Q8K2Q2 + pmet_MA-R07103 => glutathione episulfonium ion + 2 H+ + 2 hydrobromic acid  (cytosol)
   Genes: Gsto1

304. (No9) (MA-R07103No9)
   2.0276e-07 prot_P19157 + pmet_MA-R07103 => glutathione episulfonium ion + 2 H+ + 2 hydrobromic acid  (cytosol)
   Genes: Gsto2

305. (No10) (MA-R07103No10)
   2.0276e-07 prot_P46425 + pmet_MA-R07103 => glutathione episulfonium ion + 2 H+ + 2 hydrobromic acid  (cytosol)
   Genes: Gstp1

306. (No11) (MA-R07103No11)
   2.0276e-07 prot_Q61133 + pmet_MA-R07103 => glutathione episulfonium ion + 2 H+ + 2 hydrobromic acid  (cytosol)
   Genes: Gstp2

307. (No12) (MA-R07103No12)
   2.0276e-07 prot_Q91VS7 + pmet_MA-R07103 => glutathione episulfonium ion + 2 H+ + 2 hydrobromic acid  (cytosol)
   Genes: Gstt2

308. (No13) (MA-R07103No13)
   2.0276e-07 prot_A2RST1 + pmet_MA-R07103 => glutathione episulfonium ion + 2 H+ + 2 hydrobromic acid  (cytosol)
   Genes: Mgst1

309. (No14) (MA-R07103No14)
   6.8033e-07 prot_Q9CPU4 + pmet_MA-R07103 => glutathione episulfonium ion + 2 H+ + 2 hydrobromic acid  (cytosol)
   Genes: Mgst2

310. (No2) (MA-R07093No2)
   2.0276e-07 prot_P10648 + pmet_MA-R07093 => 2-(S-glutathionyl)acetyl glutathione + hydrochloride  (cytosol)
   Genes: Gsta2

311. (No3) (MA-R07093No3)
   2.0276e-07 prot_Q9DCM2 + pmet_MA-R07093 => 2-(S-glutathionyl)acetyl glutathione + hydrochloride  (cytosol)
   Genes: Gstk1

312. (No4) (MA-R07093No4)
   2.0276e-07 prot_P15626 + pmet_MA-R07093 => 2-(S-glutathionyl)acetyl glutathione + hydrochloride  (cytosol)
   Genes: Gstm2

313. (No5) (MA-R07093No5)
   2.0276e-07 prot_Q8R5I6 + pmet_MA-R07093 => 2-(S-glutathionyl)acetyl glutathione + hydrochloride  (cytosol)
   Genes: Gstm4

314. (No6) (MA-R07093No6)
   2.0276e-07 prot_O35660 + pmet_MA-R07093 => 2-(S-glutathionyl)acetyl glutathione + hydrochloride  (cytosol)
   Genes: Gstm5

315. (No7) (MA-R07093No7)
   2.0276e-07 prot_O09131 + pmet_MA-R07093 => 2-(S-glutathionyl)acetyl glutathione + hydrochloride  (cytosol)
   Genes: Gstm7

316. (No8) (MA-R07093No8)
   2.0276e-07 prot_Q8K2Q2 + pmet_MA-R07093 => 2-(S-glutathionyl)acetyl glutathione + hydrochloride  (cytosol)
   Genes: Gsto1

317. (No9) (MA-R07093No9)
   2.0276e-07 prot_P19157 + pmet_MA-R07093 => 2-(S-glutathionyl)acetyl glutathione + hydrochloride  (cytosol)
   Genes: Gsto2

318. (No10) (MA-R07093No10)
   2.0276e-07 prot_P46425 + pmet_MA-R07093 => 2-(S-glutathionyl)acetyl glutathione + hydrochloride  (cytosol)
   Genes: Gstp1

319. (No11) (MA-R07093No11)
   2.0276e-07 prot_Q61133 + pmet_MA-R07093 => 2-(S-glutathionyl)acetyl glutathione + hydrochloride  (cytosol)
   Genes: Gstp2

320. (No12) (MA-R07093No12)
   2.0276e-07 prot_Q91VS7 + pmet_MA-R07093 => 2-(S-glutathionyl)acetyl glutathione + hydrochloride  (cytosol)
   Genes: Gstt2

321. (No13) (MA-R07093No13)
   2.0276e-07 prot_A2RST1 + pmet_MA-R07093 => 2-(S-glutathionyl)acetyl glutathione + hydrochloride  (cytosol)
   Genes: Mgst1

322. (No14) (MA-R07093No14)
   6.8033e-07 prot_Q9CPU4 + pmet_MA-R07093 => 2-(S-glutathionyl)acetyl glutathione + hydrochloride  (cytosol)
   Genes: Mgst2

323. (No2) (MA-R07092No2)
   2.0276e-07 prot_P10648 + pmet_MA-R07092 => 2-(S-glutathionyl)acetyl chloride + hydrochloride  (cytosol)
   Genes: Gsta2

324. (No3) (MA-R07092No3)
   2.0276e-07 prot_Q9DCM2 + pmet_MA-R07092 => 2-(S-glutathionyl)acetyl chloride + hydrochloride  (cytosol)
   Genes: Gstk1

325. (No4) (MA-R07092No4)
   2.0276e-07 prot_P15626 + pmet_MA-R07092 => 2-(S-glutathionyl)acetyl chloride + hydrochloride  (cytosol)
   Genes: Gstm2

326. (No5) (MA-R07092No5)
   2.0276e-07 prot_Q8R5I6 + pmet_MA-R07092 => 2-(S-glutathionyl)acetyl chloride + hydrochloride  (cytosol)
   Genes: Gstm4

327. (No6) (MA-R07092No6)
   2.0276e-07 prot_O35660 + pmet_MA-R07092 => 2-(S-glutathionyl)acetyl chloride + hydrochloride  (cytosol)
   Genes: Gstm5

328. (No7) (MA-R07092No7)
   2.0276e-07 prot_O09131 + pmet_MA-R07092 => 2-(S-glutathionyl)acetyl chloride + hydrochloride  (cytosol)
   Genes: Gstm7

329. (No8) (MA-R07092No8)
   2.0276e-07 prot_Q8K2Q2 + pmet_MA-R07092 => 2-(S-glutathionyl)acetyl chloride + hydrochloride  (cytosol)
   Genes: Gsto1

330. (No9) (MA-R07092No9)
   2.0276e-07 prot_P19157 + pmet_MA-R07092 => 2-(S-glutathionyl)acetyl chloride + hydrochloride  (cytosol)
   Genes: Gsto2

331. (No10) (MA-R07092No10)
   2.0276e-07 prot_P46425 + pmet_MA-R07092 => 2-(S-glutathionyl)acetyl chloride + hydrochloride  (cytosol)
   Genes: Gstp1

332. (No11) (MA-R07092No11)
   2.0276e-07 prot_Q61133 + pmet_MA-R07092 => 2-(S-glutathionyl)acetyl chloride + hydrochloride  (cytosol)
   Genes: Gstp2

333. (No12) (MA-R07092No12)
   2.0276e-07 prot_Q91VS7 + pmet_MA-R07092 => 2-(S-glutathionyl)acetyl chloride + hydrochloride  (cytosol)
   Genes: Gstt2

334. (No13) (MA-R07092No13)
   2.0276e-07 prot_A2RST1 + pmet_MA-R07092 => 2-(S-glutathionyl)acetyl chloride + hydrochloride  (cytosol)
   Genes: Mgst1

335. (No14) (MA-R07092No14)
   6.8033e-07 prot_Q9CPU4 + pmet_MA-R07092 => 2-(S-glutathionyl)acetyl chloride + hydrochloride  (cytosol)
   Genes: Mgst2

336. (No2) (MA-R06995No2)
   1.2151e-07 prot_P10648 + pmet_MA-R06995 => benzo[a]pyrene-4,5-oxide + GSH + H+  (cytosol)
   Genes: Gsta2

337. (No3) (MA-R06995No3)
   1.2151e-07 prot_Q9DCM2 + pmet_MA-R06995 => benzo[a]pyrene-4,5-oxide + GSH + H+  (cytosol)
   Genes: Gstk1

338. (No4) (MA-R06995No4)
   1.2151e-07 prot_P15626 + pmet_MA-R06995 => benzo[a]pyrene-4,5-oxide + GSH + H+  (cytosol)
   Genes: Gstm2

339. (No5) (MA-R06995No5)
   1.2151e-07 prot_Q8R5I6 + pmet_MA-R06995 => benzo[a]pyrene-4,5-oxide + GSH + H+  (cytosol)
   Genes: Gstm4

340. (No6) (MA-R06995No6)
   1.2151e-07 prot_O35660 + pmet_MA-R06995 => benzo[a]pyrene-4,5-oxide + GSH + H+  (cytosol)
   Genes: Gstm5

341. (No7) (MA-R06995No7)
   1.2151e-07 prot_O09131 + pmet_MA-R06995 => benzo[a]pyrene-4,5-oxide + GSH + H+  (cytosol)
   Genes: Gstm7

342. (No8) (MA-R06995No8)
   1.2151e-07 prot_Q8K2Q2 + pmet_MA-R06995 => benzo[a]pyrene-4,5-oxide + GSH + H+  (cytosol)
   Genes: Gsto1

343. (No9) (MA-R06995No9)
   1.2151e-07 prot_P19157 + pmet_MA-R06995 => benzo[a]pyrene-4,5-oxide + GSH + H+  (cytosol)
   Genes: Gsto2

344. (No10) (MA-R06995No10)
   1.2151e-07 prot_P46425 + pmet_MA-R06995 => benzo[a]pyrene-4,5-oxide + GSH + H+  (cytosol)
   Genes: Gstp1

345. (No11) (MA-R06995No11)
   1.2151e-07 prot_Q61133 + pmet_MA-R06995 => benzo[a]pyrene-4,5-oxide + GSH + H+  (cytosol)
   Genes: Gstp2

346. (No12) (MA-R06995No12)
   1.2151e-07 prot_Q91VS7 + pmet_MA-R06995 => benzo[a]pyrene-4,5-oxide + GSH + H+  (cytosol)
   Genes: Gstt2

347. (No13) (MA-R06995No13)
   1.2151e-07 prot_A2RST1 + pmet_MA-R06995 => benzo[a]pyrene-4,5-oxide + GSH + H+  (cytosol)
   Genes: Mgst1

348. (No14) (MA-R06995No14)
   0.0011111 prot_Q9CPU4 + pmet_MA-R06995 => benzo[a]pyrene-4,5-oxide + GSH + H+  (cytosol)
   Genes: Mgst2

349. (reversible) (No2) (MA-R06995_REVNo2)
   2.0276e-07 prot_P10648 + pmet_MA-R06995_REV => 4,5-dihydro-4-hydroxy-5-S-glutathionyl-benzo[a]pyrene  (cytosol)
   Genes: Gsta2

350. (reversible) (No3) (MA-R06995_REVNo3)
   2.0276e-07 prot_Q9DCM2 + pmet_MA-R06995_REV => 4,5-dihydro-4-hydroxy-5-S-glutathionyl-benzo[a]pyrene  (cytosol)
   Genes: Gstk1

351. (reversible) (No4) (MA-R06995_REVNo4)
   2.0276e-07 prot_P15626 + pmet_MA-R06995_REV => 4,5-dihydro-4-hydroxy-5-S-glutathionyl-benzo[a]pyrene  (cytosol)
   Genes: Gstm2

352. (reversible) (No5) (MA-R06995_REVNo5)
   2.0276e-07 prot_Q8R5I6 + pmet_MA-R06995_REV => 4,5-dihydro-4-hydroxy-5-S-glutathionyl-benzo[a]pyrene  (cytosol)
   Genes: Gstm4

353. (reversible) (No6) (MA-R06995_REVNo6)
   2.0276e-07 prot_O35660 + pmet_MA-R06995_REV => 4,5-dihydro-4-hydroxy-5-S-glutathionyl-benzo[a]pyrene  (cytosol)
   Genes: Gstm5

354. (reversible) (No7) (MA-R06995_REVNo7)
   2.0276e-07 prot_O09131 + pmet_MA-R06995_REV => 4,5-dihydro-4-hydroxy-5-S-glutathionyl-benzo[a]pyrene  (cytosol)
   Genes: Gstm7

355. (reversible) (No8) (MA-R06995_REVNo8)
   2.0276e-07 prot_Q8K2Q2 + pmet_MA-R06995_REV => 4,5-dihydro-4-hydroxy-5-S-glutathionyl-benzo[a]pyrene  (cytosol)
   Genes: Gsto1

356. (reversible) (No9) (MA-R06995_REVNo9)
   2.0276e-07 prot_P19157 + pmet_MA-R06995_REV => 4,5-dihydro-4-hydroxy-5-S-glutathionyl-benzo[a]pyrene  (cytosol)
   Genes: Gsto2

357. (reversible) (No10) (MA-R06995_REVNo10)
   2.0276e-07 prot_P46425 + pmet_MA-R06995_REV => 4,5-dihydro-4-hydroxy-5-S-glutathionyl-benzo[a]pyrene  (cytosol)
   Genes: Gstp1

358. (reversible) (No11) (MA-R06995_REVNo11)
   2.0276e-07 prot_Q61133 + pmet_MA-R06995_REV => 4,5-dihydro-4-hydroxy-5-S-glutathionyl-benzo[a]pyrene  (cytosol)
   Genes: Gstp2

359. (reversible) (No12) (MA-R06995_REVNo12)
   2.0276e-07 prot_Q91VS7 + pmet_MA-R06995_REV => 4,5-dihydro-4-hydroxy-5-S-glutathionyl-benzo[a]pyrene  (cytosol)
   Genes: Gstt2

360. (reversible) (No13) (MA-R06995_REVNo13)
   2.0276e-07 prot_A2RST1 + pmet_MA-R06995_REV => 4,5-dihydro-4-hydroxy-5-S-glutathionyl-benzo[a]pyrene  (cytosol)
   Genes: Mgst1

361. (reversible) (No14) (MA-R06995_REVNo14)
   6.8033e-07 prot_Q9CPU4 + pmet_MA-R06995_REV => 4,5-dihydro-4-hydroxy-5-S-glutathionyl-benzo[a]pyrene  (cytosol)
   Genes: Mgst2

362. (No2) (MA-R06994No2)
   0.00010808 prot_Q64429 + pmet_MA-R06994 => benzo[a]pyrene-4,5-oxide + H2O + NADP+  (cytosol)
   Genes: Cyp1b1

363. (No3) (MA-R06994No3)
   0.00010808 prot_Q64458 + pmet_MA-R06994 => benzo[a]pyrene-4,5-oxide + H2O + NADP+  (cytosol)
   Genes: Cyp2c29

364. (No4) (MA-R06994No4)
   0.00010808 prot_P56655 + pmet_MA-R06994 => benzo[a]pyrene-4,5-oxide + H2O + NADP+  (cytosol)
   Genes: Cyp2c38

365. (No5) (MA-R06994No5)
   0.00010808 prot_P56656 + pmet_MA-R06994 => benzo[a]pyrene-4,5-oxide + H2O + NADP+  (cytosol)
   Genes: Cyp2c39

366. (No6) (MA-R06994No6)
   0.00010808 prot_Q9D816 + pmet_MA-R06994 => benzo[a]pyrene-4,5-oxide + H2O + NADP+  (cytosol)
   Genes: Cyp2c55

367. (No7) (MA-R06994No7)
   0.00010808 prot_Q64464 + pmet_MA-R06994 => benzo[a]pyrene-4,5-oxide + H2O + NADP+  (cytosol)

368. (No8) (MA-R06994No8)
   0.00010808 prot_O09158 + pmet_MA-R06994 => benzo[a]pyrene-4,5-oxide + H2O + NADP+  (cytosol)
   Genes: Cyp3a13

369. (arm) (arm_MA-R07001)
   H+ + NADPH + naphthalene + O2 => pmet_MA-R07001  (cytosol)
   Genes: Cyp1a1 or Cyp1b1 or Cyp2c29 or Cyp2c38 or Cyp2c39 or Cyp2c55 or Cyp2c65 or Cyp2c66 or Cyp3a13 or Cyp3a25 or Cyp3a57 or Cyp3a59

370. (No1) (MA-R07001No1)
   0.00010808 prot_P00184 + pmet_MA-R07001 => (1R,2S)-naphthalene 1,2-oxide + H2O + NADP+  (cytosol)
   Genes: Cyp1a1

371. MA-R07008
   (1R,2S)-naphthalene 1,2-oxide => 1-naphthol  (cytosol)

372. MA-R07009
   1-naphthol + H+ + NADPH + O2 => 1,4-dihydroxynaphthalene + H2O + NADP+  (cytosol)

373. MA-R07010
   1,4-dihydroxynaphthalene => 1,4-naphthoquinone + 2 H+  (cytosol)

374. MA-R07011
   (1R,2S)-naphthalene 1,2-oxide => 2-naphthol  (cytosol)

375. MA-R07012
   2-naphthol + H+ + NADPH + O2 => H2O + NADP+ + naphthalene-1,2-diol  (cytosol)

376. MA-R07006
   naphthalene-1,2-diol => 1,2-naphthoquinone + 2 H+  (cytosol)

377. (No1) (MA-R07004No1)
   (1R,2S)-naphthalene 1,2-oxide + H2O + 5.2411e-06 prot_Q9D379 => 1,2-dihydronaphthalene-1,2-diol  (cytosol)
   Genes: Ephx1

378. MA-R07007
   1,2-dihydronaphthalene-1,2-diol + H+ + NADPH + O2 => 1,2-dihydroxy-3,4-epoxy-1,2,3,4-tetrahydronaphthalene + H2O + NADP+  (cytosol)

379. (arm) (arm_MA-R07005)
   1,2-dihydronaphthalene-1,2-diol + NADP+ => pmet_MA-R07005  (cytosol)
   Genes: Akr1c20 or Akr1c6 or Dhdh

380. (No1) (MA-R07005No1)
   1.8519e-05 prot_P70694 + pmet_MA-R07005 => H+ + NADPH + naphthalene-1,2-diol  (cytosol)
   Genes: Akr1c6

381. (No2) (MA-R07005No2)
   9.6451e-08 prot_Q9DBB8 + pmet_MA-R07005 => H+ + NADPH + naphthalene-1,2-diol  (cytosol)
   Genes: Dhdh

382. (No2) (MA-R07001No2)
   0.00010808 prot_Q64429 + pmet_MA-R07001 => (1R,2S)-naphthalene 1,2-oxide + H2O + NADP+  (cytosol)
   Genes: Cyp1b1

383. (No3) (MA-R07001No3)
   0.00010808 prot_Q64458 + pmet_MA-R07001 => (1R,2S)-naphthalene 1,2-oxide + H2O + NADP+  (cytosol)
   Genes: Cyp2c29

384. (No4) (MA-R07001No4)
   0.00010808 prot_P56655 + pmet_MA-R07001 => (1R,2S)-naphthalene 1,2-oxide + H2O + NADP+  (cytosol)
   Genes: Cyp2c38

385. (No5) (MA-R07001No5)
   0.00010808 prot_P56656 + pmet_MA-R07001 => (1R,2S)-naphthalene 1,2-oxide + H2O + NADP+  (cytosol)
   Genes: Cyp2c39

386. (No6) (MA-R07001No6)
   0.00010808 prot_Q9D816 + pmet_MA-R07001 => (1R,2S)-naphthalene 1,2-oxide + H2O + NADP+  (cytosol)
   Genes: Cyp2c55

387. (No7) (MA-R07001No7)
   0.00010808 prot_Q64464 + pmet_MA-R07001 => (1R,2S)-naphthalene 1,2-oxide + H2O + NADP+  (cytosol)

388. (No8) (MA-R07001No8)
   0.00010808 prot_O09158 + pmet_MA-R07001 => (1R,2S)-naphthalene 1,2-oxide + H2O + NADP+  (cytosol)
   Genes: Cyp3a13

389. (arm) (arm_MA-R07002)
   H+ + NADPH + naphthalene + O2 => pmet_MA-R07002  (cytosol)
   Genes: Cyp1a1 or Cyp1b1 or Cyp2c29 or Cyp2c38 or Cyp2c39 or Cyp2c55 or Cyp2c65 or Cyp2c66 or Cyp3a13 or Cyp3a25 or Cyp3a57 or Cyp3a59

390. (No1) (MA-R07002No1)
   0.00010808 prot_P00184 + pmet_MA-R07002 => (1S,2R)-naphthalene 1,2-oxide + H2O + NADP+  (cytosol)
   Genes: Cyp1a1

391. MA-R07015
   (1S,2R)-naphthalene 1,2-oxide => 1-naphthol  (cytosol)

392. MA-R07016
   (1S,2R)-naphthalene 1,2-oxide => 2-naphthol  (cytosol)

393. (No1) (MA-R07014No1)
   (1S,2R)-naphthalene 1,2-oxide + H2O + 5.2411e-06 prot_Q9D379 => 1,2-dihydronaphthalene-1,2-diol  (cytosol)
   Genes: Ephx1

394. (No2) (MA-R07002No2)
   0.00010808 prot_Q64429 + pmet_MA-R07002 => (1S,2R)-naphthalene 1,2-oxide + H2O + NADP+  (cytosol)
   Genes: Cyp1b1

395. (No3) (MA-R07002No3)
   0.00010808 prot_Q64458 + pmet_MA-R07002 => (1S,2R)-naphthalene 1,2-oxide + H2O + NADP+  (cytosol)
   Genes: Cyp2c29

396. (No4) (MA-R07002No4)
   0.00010808 prot_P56655 + pmet_MA-R07002 => (1S,2R)-naphthalene 1,2-oxide + H2O + NADP+  (cytosol)
   Genes: Cyp2c38

397. (No5) (MA-R07002No5)
   0.00010808 prot_P56656 + pmet_MA-R07002 => (1S,2R)-naphthalene 1,2-oxide + H2O + NADP+  (cytosol)
   Genes: Cyp2c39

398. (No6) (MA-R07002No6)
   0.00010808 prot_Q9D816 + pmet_MA-R07002 => (1S,2R)-naphthalene 1,2-oxide + H2O + NADP+  (cytosol)
   Genes: Cyp2c55

399. (No7) (MA-R07002No7)
   0.00010808 prot_Q64464 + pmet_MA-R07002 => (1S,2R)-naphthalene 1,2-oxide + H2O + NADP+  (cytosol)

400. (No8) (MA-R07002No8)
   0.00010808 prot_O09158 + pmet_MA-R07002 => (1S,2R)-naphthalene 1,2-oxide + H2O + NADP+  (cytosol)
   Genes: Cyp3a13

401. (arm) (arm_MA-R07017)
   aflatoxin B1 + H+ + NADPH + O2 => pmet_MA-R07017  (cytosol)
   Genes: Cyp1a1 or Cyp1b1 or Cyp2c29 or Cyp2c38 or Cyp2c39 or Cyp2c55 or Cyp2c65 or Cyp2c66 or Cyp3a13 or Cyp3a25 or Cyp3a57 or Cyp3a59

402. (No1) (MA-R07017No1)
   0.00010808 prot_P00184 + pmet_MA-R07017 => aflatoxin Q1 + H2O + NADP+  (cytosol)
   Genes: Cyp1a1

403. (No2) (MA-R07017No2)
   0.00010808 prot_Q64429 + pmet_MA-R07017 => aflatoxin Q1 + H2O + NADP+  (cytosol)
   Genes: Cyp1b1

404. (No3) (MA-R07017No3)
   0.00010808 prot_Q64458 + pmet_MA-R07017 => aflatoxin Q1 + H2O + NADP+  (cytosol)
   Genes: Cyp2c29

405. (No4) (MA-R07017No4)
   0.00010808 prot_P56655 + pmet_MA-R07017 => aflatoxin Q1 + H2O + NADP+  (cytosol)
   Genes: Cyp2c38

406. (No5) (MA-R07017No5)
   0.00010808 prot_P56656 + pmet_MA-R07017 => aflatoxin Q1 + H2O + NADP+  (cytosol)
   Genes: Cyp2c39

407. (No6) (MA-R07017No6)
   0.00010808 prot_Q9D816 + pmet_MA-R07017 => aflatoxin Q1 + H2O + NADP+  (cytosol)
   Genes: Cyp2c55

408. (No7) (MA-R07017No7)
   0.00010808 prot_Q64464 + pmet_MA-R07017 => aflatoxin Q1 + H2O + NADP+  (cytosol)

409. (No8) (MA-R07017No8)
   0.00010808 prot_O09158 + pmet_MA-R07017 => aflatoxin Q1 + H2O + NADP+  (cytosol)
   Genes: Cyp3a13

410. (No1) (MA-R07018No1)
   aflatoxin B1 + H+ + NADPH + O2 + 0.00010808 prot_P00186 => aflatoxin M1 + H2O + NADP+  (cytosol)
   Genes: Cyp1a2

411. (arm) (arm_MA-R07019)
   aflatoxin M1 + H+ + NADPH + O2 => pmet_MA-R07019  (cytosol)
   Genes: Cyp1a1 or Cyp1b1 or Cyp2c29 or Cyp2c38 or Cyp2c39 or Cyp2c55 or Cyp2c65 or Cyp2c66 or Cyp3a13 or Cyp3a25 or Cyp3a57 or Cyp3a59

412. (No1) (MA-R07019No1)
   0.00010808 prot_P00184 + pmet_MA-R07019 => aflatoxin M1-8,9-epoxide + H2O + NADP+  (cytosol)
   Genes: Cyp1a1

413. (reversible) (arm) (arm_MA-R07019_REV)
   aflatoxin M1-8,9-epoxide + H2O + NADP+ => pmet_MA-R07019_REV  (cytosol)
   Genes: Cyp1a1 or Cyp1b1 or Cyp2c29 or Cyp2c38 or Cyp2c39 or Cyp2c55 or Cyp2c65 or Cyp2c66 or Cyp3a13 or Cyp3a25 or Cyp3a57 or Cyp3a59

414. (reversible) (No1) (MA-R07019_REVNo1)
   2.9551e-10 prot_P00184 + pmet_MA-R07019_REV => aflatoxin M1 + H+ + NADPH + O2  (cytosol)
   Genes: Cyp1a1

415. (reversible) (No2) (MA-R07019_REVNo2)
   2.9551e-10 prot_Q64429 + pmet_MA-R07019_REV => aflatoxin M1 + H+ + NADPH + O2  (cytosol)
   Genes: Cyp1b1

416. (reversible) (No3) (MA-R07019_REVNo3)
   2.1701e-06 prot_Q64458 + pmet_MA-R07019_REV => aflatoxin M1 + H+ + NADPH + O2  (cytosol)
   Genes: Cyp2c29

417. (reversible) (No4) (MA-R07019_REVNo4)
   2.1701e-06 prot_P56655 + pmet_MA-R07019_REV => aflatoxin M1 + H+ + NADPH + O2  (cytosol)
   Genes: Cyp2c38

418. (reversible) (No5) (MA-R07019_REVNo5)
   2.1701e-06 prot_P56656 + pmet_MA-R07019_REV => aflatoxin M1 + H+ + NADPH + O2  (cytosol)
   Genes: Cyp2c39

419. (reversible) (No6) (MA-R07019_REVNo6)
   2.1701e-06 prot_Q9D816 + pmet_MA-R07019_REV => aflatoxin M1 + H+ + NADPH + O2  (cytosol)
   Genes: Cyp2c55

420. (reversible) (No7) (MA-R07019_REVNo7)
   2.1701e-06 prot_Q64464 + pmet_MA-R07019_REV => aflatoxin M1 + H+ + NADPH + O2  (cytosol)

421. (reversible) (No8) (MA-R07019_REVNo8)
   2.1701e-06 prot_O09158 + pmet_MA-R07019_REV => aflatoxin M1 + H+ + NADPH + O2  (cytosol)
   Genes: Cyp3a13

422. (No2) (MA-R07019No2)
   0.00010808 prot_Q64429 + pmet_MA-R07019 => aflatoxin M1-8,9-epoxide + H2O + NADP+  (cytosol)
   Genes: Cyp1b1

423. (No3) (MA-R07019No3)
   0.00010808 prot_Q64458 + pmet_MA-R07019 => aflatoxin M1-8,9-epoxide + H2O + NADP+  (cytosol)
   Genes: Cyp2c29

424. (No4) (MA-R07019No4)
   0.00010808 prot_P56655 + pmet_MA-R07019 => aflatoxin M1-8,9-epoxide + H2O + NADP+  (cytosol)
   Genes: Cyp2c38

425. (No5) (MA-R07019No5)
   0.00010808 prot_P56656 + pmet_MA-R07019 => aflatoxin M1-8,9-epoxide + H2O + NADP+  (cytosol)
   Genes: Cyp2c39

426. (No6) (MA-R07019No6)
   0.00010808 prot_Q9D816 + pmet_MA-R07019 => aflatoxin M1-8,9-epoxide + H2O + NADP+  (cytosol)
   Genes: Cyp2c55

427. (No7) (MA-R07019No7)
   0.00010808 prot_Q64464 + pmet_MA-R07019 => aflatoxin M1-8,9-epoxide + H2O + NADP+  (cytosol)

428. (No8) (MA-R07019No8)
   0.00010808 prot_O09158 + pmet_MA-R07019 => aflatoxin M1-8,9-epoxide + H2O + NADP+  (cytosol)
   Genes: Cyp3a13

429. (No1) (MA-R07020No1)
   aflatoxin B1 + H+ + NADPH + O2 + 0.00010808 prot_P00186 => aflatoxin B1-endo-8,9-epoxide + H2O + NADP+  (cytosol)
   Genes: Cyp1a2

430. (arm) (arm_MA-R07021)
   aflatoxin B1 + H+ + NADPH + O2 => pmet_MA-R07021  (cytosol)
   Genes: Cyp1a1 or Cyp1b1 or Cyp2c29 or Cyp2c38 or Cyp2c39 or Cyp2c55 or Cyp2c65 or Cyp2c66 or Cyp3a13 or Cyp3a25 or Cyp3a57 or Cyp3a59

431. (No1) (MA-R07021No1)
   0.00010808 prot_P00184 + pmet_MA-R07021 => aflatoxin B1-exo-8,9-epoxide + H2O + NADP+  (cytosol)
   Genes: Cyp1a1

432. (No1) (MA-R07023No1)
   aflatoxin B1-exo-8,9-epoxide + H2O + 5.2411e-06 prot_Q9D379 => aflatoxin B1 diol  (cytosol)
   Genes: Ephx1

433. MA-R07024
   aflatoxin B1 diol => aflatoxin B1 dialdehyde + H+  (cytosol)

434. (No1) (MA-R07025No1)
   aflatoxin B1 dialdehyde + 2 H+ + 1.292e-06 prot_Q8CG76 => 1,2,3,4-tetrahydro-alpha,7-dihydroxy-beta-(hydroxymethyl)-9-methoxy-3,4-dioxocyclopenta[c][1]benzopyran-6-propanal  (cytosol)
   Genes: Akr7a5

435. (No1) (MA-R07026No1)
   1,2,3,4-tetrahydro-alpha,7-dihydroxy-beta-(hydroxymethyl)-9-methoxy-3,4-dioxocyclopenta[c][1]benzopyran-6-propanal + 3 H+ + 1.292e-06 prot_Q8CG76 => 6-[2,3-dihydroxy-1-(hydroxymethyl)propyl]-1,2-dihydro-7-hydroxy-9-methoxy-cyclopenta[c][1]benzopyran-3,4-dione  (cytosol)
   Genes: Akr7a5

436. (No1) (MA-R07027No1)
   aflatoxin B1 dialdehyde + 2 H+ + 1.292e-06 prot_Q8CG76 => alpha-(1,2-dihydroxyethyl)-1,2,3,4-tetrahydro-7-hydroxy-9-methoxy-3,4-dioxocyclopenta[c][1]benzopyran-6-acetaldehyde  (cytosol)
   Genes: Akr7a5

437. (No1) (MA-R07028No1)
   alpha-(1,2-dihydroxyethyl)-1,2,3,4-tetrahydro-7-hydroxy-9-methoxy-3,4-dioxocyclopenta[c][1]benzopyran-6-acetaldehyde + 3 H+ + 1.292e-06 prot_Q8CG76 => 6-[2,3-dihydroxy-1-(hydroxymethyl)propyl]-1,2-dihydro-7-hydroxy-9-methoxy-cyclopenta[c][1]benzopyran-3,4-dione  (cytosol)
   Genes: Akr7a5

438. (No2) (MA-R07021No2)
   0.00010808 prot_Q64429 + pmet_MA-R07021 => aflatoxin B1-exo-8,9-epoxide + H2O + NADP+  (cytosol)
   Genes: Cyp1b1

439. (No3) (MA-R07021No3)
   0.00010808 prot_Q64458 + pmet_MA-R07021 => aflatoxin B1-exo-8,9-epoxide + H2O + NADP+  (cytosol)
   Genes: Cyp2c29

440. (No4) (MA-R07021No4)
   0.00010808 prot_P56655 + pmet_MA-R07021 => aflatoxin B1-exo-8,9-epoxide + H2O + NADP+  (cytosol)
   Genes: Cyp2c38

441. (No5) (MA-R07021No5)
   0.00010808 prot_P56656 + pmet_MA-R07021 => aflatoxin B1-exo-8,9-epoxide + H2O + NADP+  (cytosol)
   Genes: Cyp2c39

442. (No6) (MA-R07021No6)
   0.00010808 prot_Q9D816 + pmet_MA-R07021 => aflatoxin B1-exo-8,9-epoxide + H2O + NADP+  (cytosol)
   Genes: Cyp2c55

443. (No7) (MA-R07021No7)
   0.00010808 prot_Q64464 + pmet_MA-R07021 => aflatoxin B1-exo-8,9-epoxide + H2O + NADP+  (cytosol)

444. (No8) (MA-R07021No8)
   0.00010808 prot_O09158 + pmet_MA-R07021 => aflatoxin B1-exo-8,9-epoxide + H2O + NADP+  (cytosol)
   Genes: Cyp3a13

445. (arm) (arm_MA-R07030)
   H+ + NADPH + O2 + trichloroethene => pmet_MA-R07030  (cytosol)
   Genes: Cyp1a1 or Cyp1b1 or Cyp2c29 or Cyp2c38 or Cyp2c39 or Cyp2c55 or Cyp2c65 or Cyp2c66 or Cyp3a13 or Cyp3a25 or Cyp3a57 or Cyp3a59

446. (No1) (MA-R07030No1)
   0.00010808 prot_P00184 + pmet_MA-R07030 => H2O + NADP+ + TAG epoxide  (cytosol)
   Genes: Cyp1a1

447. MA-R07031
   TAG epoxide => dichloroacetyl chloride  (cytosol)

448. MA-R07032
   dichloroacetyl chloride + 2 NADPH + O2 => chloride + dichloroacetate + H2O + 2 NADP+  (cytosol)

449. (No2) (MA-R07030No2)
   0.00010808 prot_Q64429 + pmet_MA-R07030 => H2O + NADP+ + TAG epoxide  (cytosol)
   Genes: Cyp1b1

450. (No3) (MA-R07030No3)
   0.00010808 prot_Q64458 + pmet_MA-R07030 => H2O + NADP+ + TAG epoxide  (cytosol)
   Genes: Cyp2c29

451. (No4) (MA-R07030No4)
   0.00010808 prot_P56655 + pmet_MA-R07030 => H2O + NADP+ + TAG epoxide  (cytosol)
   Genes: Cyp2c38

452. (No5) (MA-R07030No5)
   0.00010808 prot_P56656 + pmet_MA-R07030 => H2O + NADP+ + TAG epoxide  (cytosol)
   Genes: Cyp2c39

453. (No6) (MA-R07030No6)
   0.00010808 prot_Q9D816 + pmet_MA-R07030 => H2O + NADP+ + TAG epoxide  (cytosol)
   Genes: Cyp2c55

454. (No7) (MA-R07030No7)
   0.00010808 prot_Q64464 + pmet_MA-R07030 => H2O + NADP+ + TAG epoxide  (cytosol)

455. (No8) (MA-R07030No8)
   0.00010808 prot_O09158 + pmet_MA-R07030 => H2O + NADP+ + TAG epoxide  (cytosol)
   Genes: Cyp3a13

456. (arm) (arm_MA-R07033)
   H+ + NADPH + O2 + trichloroethene => pmet_MA-R07033  (cytosol)
   Genes: Cyp1a1 or Cyp1b1 or Cyp2c29 or Cyp2c38 or Cyp2c39 or Cyp2c55 or Cyp2c65 or Cyp2c66 or Cyp3a13 or Cyp3a25 or Cyp3a57 or Cyp3a59

457. (No1) (MA-R07033No1)
   0.00010808 prot_P00184 + pmet_MA-R07033 => chloral + H2O + NADP+  (cytosol)
   Genes: Cyp1a1

458. MA-R07034
   chloral + H2O => chloral hydrate  (cytosol)

459. (arm) (arm_MA-R07035)
   chloral hydrate + NAD+ => pmet_MA-R07035  (cytosol)
   Genes: Aldh1a3 or Aldh3a1 or Aldh3b1 or Aldh3b2

460. (No1) (MA-R07035No1)
   8.4175e-05 prot_Q9JHW9 + pmet_MA-R07035 => 2 H+ + NADH + trichloroacetate  (cytosol)
   Genes: Aldh1a3

461. MA-R07037
   NADPH + trichloroacetate => chloride + dichloroacetate + NADP+  (cytosol)

462. (No2) (MA-R07035No2)
   1.4775e-05 prot_P47739 + pmet_MA-R07035 => 2 H+ + NADH + trichloroacetate  (cytosol)
   Genes: Aldh3a1

463. (No3) (MA-R07035No3)
   1.4775e-05 prot_Q80VQ0 + pmet_MA-R07035 => 2 H+ + NADH + trichloroacetate  (cytosol)
   Genes: Aldh3b1